iDR741 (mbglab/DR_3C_analysis): Amino sugar and nucleotide sugar metabolism
Organism: an organism or community that the file does not name
11 reactions and 10 genes.
The model file names no subsystems; reactions are grouped by the subsystem or pathway that their identifiers have in BiGG, VMH, KEGG or MetaCyc, so a group may be only a fragment of its pathway.

1. N-acetylmuramate 6-phosphate hydro-lyase (N-acetyl-D-glucosamine 6-phosphate forming), EC 4.2.1.126
   H2O + MurNAc 6-phosphate <=> H+ + D-Lactate + N-Acetyl-D-glucosamine 6-phosphate  (cytosol)
   Genes: DR_RS14660

2. N-Acetyl-D-glucosamine-6-phosphate amidohydrolase, EC 3.5.1.25
   H2O + N-Acetyl-D-glucosamine 6-phosphate <=> Acetate + D-Glucosamine phosphate  (cytosol)
   Genes: DR_RS13910

3. D-glucosamine-6-phosphate aminohydrolase (ketol isomerizing), EC 3.5.99.6
   H2O + D-Glucosamine phosphate => NH3 + D-fructose-6-phosphate  (cytosol)
   Genes: DR_RS14370

4. D-Glucosamine 1-phosphate 1,6-phosphomutase, EC 5.4.2.10
   D-Glucosamine1-phosphate <=> D-Glucosamine phosphate  (cytosol)
   Genes: DR_RS10630

5. UDP-N-acetylmuramate:NADP+ oxidoreductase, EC 1.1.1.158, 1.3.1.98
   NADP + UDP-MurNAc <=> NADPH + H+ + UDP-N-acetylglucosamine enolpyruvate  (cytosol)
   Genes: DR_RS03265

6. chitobiose N-acetylglucosaminohydrolase, EC 3.2.1.52
   H2O + Chitobiose => 2 N-Acetyl-D-glucosamine  (cytosol)
   Genes: DR_RS16755 or DR_RS06860

7. Acetyl-CoA:D-glucosamine-1-phosphate N-acetyltransferase, EC 2.3.1.157
   Acetyl-CoA + D-Glucosamine1-phosphate => CoA + H+ + N-Acetyl-D-glucosamine1-phosphate  (cytosol)
   Genes: DR_RS04175

8. UTP:N-acetyl-alpha-D-glucosamine-1-phosphate uridylyltransferase, EC 2.7.7.23
   UTP + N-Acetyl-D-glucosamine1-phosphate => PPi + UDP-N-acetylglucosamine  (cytosol)
   Genes: DR_RS04175

9. UDP-N-acetyl-D-glucosamine 2-epimerase, EC 3.2.1.183, 5.1.3.14
   H2O + UDP-N-acetylglucosamine => UDP + N-Acetyl-D-mannosamine  (cytosol)
   Genes: DR_RS07980

10. UDP-N-acetyl-D-glucosamine 2-epimerase, EC 5.1.3.14
   UDP-N-acetylglucosamine <=> UDP-N-acetyl-D-mannosamine  (cytosol)
   Genes: DR_RS07980

11. Phosphoenolpyruvate:UDP-N-acetyl-D-glucosamine 1-carboxyvinyl-transferase, EC 2.5.1.7
   UDP-N-acetylglucosamine + Phosphoenolpyruvate => Phosphate + UDP-N-acetylglucosamine enolpyruvate  (cytosol)
   Genes: DR_RS05795